A KEGG organism pathway
Organism: Sphingorhabdus sp. SMR4y (Prokaryotes > Bacteria > Alphaproteobacteria > Sphingorhabdus)
Derived from the reference map by orthology, which does not show that the pathway is active here.

Reactions:
L-Methionine => S-Adenosyl-L-methionine. Orthophosphate + Diphosphate + S-Adenosyl-L-methionine <=> ATP + L-Methionine + H2O (R00177, EC 2.5.1.6). Catalysed by S-adenosylmethionine synthetase: metK (SPHFLASMR4Y_02046).
3-Dehydroshikimate => 3,5-Dehydroshikimate. 3-Dehydroshikimate + NADP+ <=> 3,5-Dehydroshikimate + NADPH + H+ (R12885, EC 1.1.1.25). Catalysed by shikimate dehydrogenase: aroE (SPHFLASMR4Y_02294).

The pathway described above: Biosynthesis of various plant secondary metabolites - Sphingorhabdus sp. SMR4y
KEGG pathway sfla00999
Class: Metabolism > Biosynthesis of other secondary metabolites
